Path2Models BMID000000142165: Folate biosynthesis
Organism: Chlamydia trachomatis IU888
13 reactions and 6 genes.
The model assigns no subsystems; reactions are grouped by the KEGG pathway of their KEGG reaction, so a group may be only a fragment of its pathway. Arrows are two-way because the pipeline did not curate directions.

1. dihydrofolate:NAD+ oxidoreductase (MNXR14999_i), EC 1.5.1.3
   H(+) + NADH(2-) + folate <=> dihydrofolate(2-) + NAD(+)  (intracellular)
   Genes: BN442_6211

2. 5,6,7,8-tetrahydrofolate:NAD+ oxidoreductase (MNXR14705_i), EC 1.5.1.3
   H(+) + NADH(2-) + dihydrofolate(2-) <=> (6S)-5,6,7,8-tetrahydrofolate + NAD(+)  (intracellular)
   Genes: BN442_6211

3. 5,6,7,8-tetrahydrofolate:NAD+ oxidoreductase (MNXR14706_i), EC 1.5.1.3
   2 H(+) + 2 NADH(2-) + folate <=> (6S)-5,6,7,8-tetrahydrofolate + 2 NAD(+)  (intracellular)
   Genes: BN442_6211

4. 5,6,7,8-tetrahydrofolate:NADP+ oxidoreductase (MNXR1561_i), EC 1.5.1.3
   H(+) + dihydrofolate(2-) + NADPH <=> NADP(+) + (6S)-5,6,7,8-tetrahydrofolate  (intracellular)
   Genes: BN442_6211 or MetaCyc_GJU4_645_MONOMER

5. dihydrofolate:NADP+ oxidoreductase (MNXR2269_i), EC 1.5.1.3
   H(+) + NADPH + folate <=> dihydrofolate(2-) + NADP(+)  (intracellular)
   Genes: BN442_6211

6. 7,8-dihydropteroate:L-glutamate ligase (ADP-forming) (MNXR32670_i), EC 6.3.2.12, 6.3.2.17
   H(+) + dihydrofolate(2-) + ADP + phosphate <=> ATP + L-glutamate + 7,8-dihydropteroate  (intracellular)

7. 2-amino-4-hydroxy-6-hydroxymethyl-7,8-dihydropteridine-diphosphate:4-aminobenzoate 2-amino-4-hydroxydihydropteridine-6-methenyltransferase (MNXR55231_i), EC 2.5.1.15
   2-Amino-4-hydroxy-6-hydroxymethyl-7,8-dihydropteridine diphosphate + 4-aminobenzoate <=> diphosphate(3-) + 7,8-dihydropteroate  (intracellular)
   Genes: BN442_6221

8. 2-amino-4-hydroxy-6-hydroxymethyl-7,8-dihydropteridine:4-aminobenzoate 2-amino-4-hydroxydihydropteridine-6-methenyltransferase (MNXR1587_i), EC 2.5.1.15
   H2O + 7,8-dihydropteroate <=> 4-aminobenzoate + 2-amino-6-(hydroxymethyl)-7,8-dihydropteridin-4-ol  (intracellular)
   Genes: BN442_6221

9. ATP:2-amino-4-hydroxy-6-hydroxymethyl-7,8-dihydropteridine 6'-pyrophosphotransferase (MNXR55638_i), EC 2.7.6.3
   H(+) + 2-Amino-4-hydroxy-6-hydroxymethyl-7,8-dihydropteridine diphosphate + AMP <=> ATP + 2-amino-6-(hydroxymethyl)-7,8-dihydropteridin-4-ol  (intracellular)
   Genes: BN442_6221 or MetaCyc_GJU4_646_MONOMER

10. 2-amino-4-hydroxy-6-(D-erythro-1,2,3-trihydroxypropyl)-7,8-dihydropteridine glycolaldehyde-lyase (MNXR1567_i), EC 4.1.2.25
   7,8-dihydroneopterin <=> glycolaldehyde + 2-amino-6-(hydroxymethyl)-7,8-dihydropteridin-4-ol  (intracellular)
   Genes: BN442_6231 or MetaCyc_GJU4_647_MONOMER

11. R04638 (MNXR1717_i), EC 3.6.1.-, 3.6.1.n4
   H2O + 7,8-dihydroneopterin 3'-triphosphate(4-) <=> H(+) + diphosphate(3-) + 7,8-dihydroneopterin 3'-phosphate(2-)  (intracellular)

12. R04621 (MNXR1716_i), EC 3.6.1.-
   phosphate + 7,8-dihydroneopterin <=> 7,8-dihydroneopterin 3'-phosphate(2-) + H2O  (intracellular)

13. 5,6,7,8-tetrahydrofolate:NADP+ oxidoreductase (MNXR14707_i), EC 1.5.1.3
   2 H(+) + 2 NADPH + folate <=> 2 NADP(+) + (6S)-5,6,7,8-tetrahydrofolate  (intracellular)
   Genes: BN442_6211

Genes: BN442_6211, MetaCyc_GJU4_645_MONOMER, BN442_6221, MetaCyc_GJU4_646_MONOMER, BN442_6231, MetaCyc_GJU4_647_MONOMER